pyrimidine ribonucleotides de novo biosynthesis in an organism or community that the file does not name
Subsystem of ViNE_precursor (diCenzo-GC/ViNE_Reconstruction), a genome-scale metabolic model of an organism or community that the file does not name. It holds 35 reactions and 49 genes.

1. orotate phosphoribosyltransferase (Leave_OROPRIBTRANS-RXN_C)
   Leave_OROTATE + Leave_PRPP -> Leave_PPI + Leave_OROTIDINE-5-PHOSPHATE  (C)
   Genes: Leave_MtrunA17Chr3g0083561

2. orotidine-5′-phosphate decarboxylase (Leave_OROTPDECARB-RXN_C)
   Leave_PROTON + Leave_OROTIDINE-5-PHOSPHATE -> Leave_CARBON-DIOXIDE + Leave_UMP  (C)
   Genes: Leave_MtrunA17Chr1g0156541 or Leave_MtrunA17Chr8g0352721 or Leave_MtrunA17Chr3g0083561

3. aspartate carbamoyltransferase (Leave_ASPCARBTRANS-RXN_H)
   Leave_L-ASPARTATE + Leave_CARBAMOYL-P -> Leave_PROTON + Leave_Pi + Leave_CARBAMYUL-L-ASPARTATE  (H)
   Genes: Leave_MtrunA17Chr5g0444701 or Leave_MtrunA17Chr4g0052321

4. dihydroorotase (Leave_DIHYDROOROT-RXN_H)
   Leave_PROTON + Leave_CARBAMYUL-L-ASPARTATE -> Leave_WATER + Leave_DI-H-OROTATE  (H)
   Genes: Leave_MtrunA17Chr4R0234420 or Leave_MtrunA17Chr4g0040211

5. dihydroorotate dehydrogenase (Leave_RXN0-6491_H)
   Leave_DI-H-OROTATE + Leave_Ubiquinones -> Leave_OROTATE + Leave_Ubiquinols  (H)

6. orotate phosphoribosyltransferase (Root_OROPRIBTRANS-RXN_C)
   Root_OROTATE + Root_PRPP -> Root_PPI + Root_OROTIDINE-5-PHOSPHATE  (C)
   Genes: Root_MtrunA17Chr3g0083561

7. orotidine-5′-phosphate decarboxylase (Root_OROTPDECARB-RXN_C)
   Root_PROTON + Root_OROTIDINE-5-PHOSPHATE -> Root_CARBON-DIOXIDE + Root_UMP  (C)
   Genes: Root_MtrunA17Chr1g0156541 or Root_MtrunA17Chr8g0352721 or Root_MtrunA17Chr3g0083561

8. aspartate carbamoyltransferase (Root_ASPCARBTRANS-RXN_H)
   Root_L-ASPARTATE + Root_CARBAMOYL-P -> Root_PROTON + Root_Pi + Root_CARBAMYUL-L-ASPARTATE  (H)
   Genes: Root_MtrunA17Chr5g0444701 or Root_MtrunA17Chr4g0052321

9. dihydroorotase (Root_DIHYDROOROT-RXN_H)
   Root_PROTON + Root_CARBAMYUL-L-ASPARTATE -> Root_WATER + Root_DI-H-OROTATE  (H)
   Genes: Root_MtrunA17Chr4R0234420 or Root_MtrunA17Chr4g0040211

10. dihydroorotate dehydrogenase (Root_RXN0-6491_H)
   Root_DI-H-OROTATE + Root_Ubiquinones -> Root_OROTATE + Root_Ubiquinols  (H)

11. orotate phosphoribosyltransferase (NoduleI_OROPRIBTRANS-RXN_C)
   NoduleI_OROTATE + NoduleI_PRPP -> NoduleI_PPI + NoduleI_OROTIDINE-5-PHOSPHATE  (C)
   Genes: NoduleI_MtrunA17Chr3g0083561

12. orotidine-5′-phosphate decarboxylase (NoduleI_OROTPDECARB-RXN_C)
   NoduleI_PROTON + NoduleI_OROTIDINE-5-PHOSPHATE -> NoduleI_CARBON-DIOXIDE + NoduleI_UMP  (C)
   Genes: NoduleI_MtrunA17Chr1g0156541 or NoduleI_MtrunA17Chr8g0352721 or NoduleI_MtrunA17Chr3g0083561

13. aspartate carbamoyltransferase (NoduleI_ASPCARBTRANS-RXN_H)
   NoduleI_L-ASPARTATE + NoduleI_CARBAMOYL-P -> NoduleI_PROTON + NoduleI_Pi + NoduleI_CARBAMYUL-L-ASPARTATE  (H)
   Genes: NoduleI_MtrunA17Chr5g0444701 or NoduleI_MtrunA17Chr4g0052321

14. dihydroorotase (NoduleI_DIHYDROOROT-RXN_H)
   NoduleI_PROTON + NoduleI_CARBAMYUL-L-ASPARTATE -> NoduleI_WATER + NoduleI_DI-H-OROTATE  (H)
   Genes: NoduleI_MtrunA17Chr4R0234420 or NoduleI_MtrunA17Chr4g0040211

15. dihydroorotate dehydrogenase (NoduleI_RXN0-6491_H)
   NoduleI_DI-H-OROTATE + NoduleI_Ubiquinones -> NoduleI_OROTATE + NoduleI_Ubiquinols  (H)

16. orotate phosphoribosyltransferase (NoduleIId_OROPRIBTRANS-RXN_C)
   NoduleIId_OROTATE + NoduleIId_PRPP -> NoduleIId_PPI + NoduleIId_OROTIDINE-5-PHOSPHATE  (C)
   Genes: NoduleIId_MtrunA17Chr3g0083561

17. orotidine-5′-phosphate decarboxylase (NoduleIId_OROTPDECARB-RXN_C)
   NoduleIId_PROTON + NoduleIId_OROTIDINE-5-PHOSPHATE -> NoduleIId_CARBON-DIOXIDE + NoduleIId_UMP  (C)
   Genes: NoduleIId_MtrunA17Chr1g0156541 or NoduleIId_MtrunA17Chr8g0352721 or NoduleIId_MtrunA17Chr3g0083561

18. aspartate carbamoyltransferase (NoduleIId_ASPCARBTRANS-RXN_H)
   NoduleIId_L-ASPARTATE + NoduleIId_CARBAMOYL-P -> NoduleIId_PROTON + NoduleIId_Pi + NoduleIId_CARBAMYUL-L-ASPARTATE  (H)
   Genes: NoduleIId_MtrunA17Chr5g0444701 or NoduleIId_MtrunA17Chr4g0052321

19. dihydroorotase (NoduleIId_DIHYDROOROT-RXN_H)
   NoduleIId_PROTON + NoduleIId_CARBAMYUL-L-ASPARTATE -> NoduleIId_WATER + NoduleIId_DI-H-OROTATE  (H)
   Genes: NoduleIId_MtrunA17Chr4R0234420 or NoduleIId_MtrunA17Chr4g0040211

20. dihydroorotate dehydrogenase (NoduleIId_RXN0-6491_H)
   NoduleIId_DI-H-OROTATE + NoduleIId_Ubiquinones -> NoduleIId_OROTATE + NoduleIId_Ubiquinols  (H)

21. orotate phosphoribosyltransferase (NoduleIIp_OROPRIBTRANS-RXN_C)
   NoduleIIp_OROTATE + NoduleIIp_PRPP -> NoduleIIp_PPI + NoduleIIp_OROTIDINE-5-PHOSPHATE  (C)
   Genes: NoduleIIp_MtrunA17Chr3g0083561

22. orotidine-5′-phosphate decarboxylase (NoduleIIp_OROTPDECARB-RXN_C)
   NoduleIIp_PROTON + NoduleIIp_OROTIDINE-5-PHOSPHATE -> NoduleIIp_CARBON-DIOXIDE + NoduleIIp_UMP  (C)
   Genes: NoduleIIp_MtrunA17Chr1g0156541 or NoduleIIp_MtrunA17Chr8g0352721 or NoduleIIp_MtrunA17Chr3g0083561

23. aspartate carbamoyltransferase (NoduleIIp_ASPCARBTRANS-RXN_H)
   NoduleIIp_L-ASPARTATE + NoduleIIp_CARBAMOYL-P -> NoduleIIp_PROTON + NoduleIIp_Pi + NoduleIIp_CARBAMYUL-L-ASPARTATE  (H)
   Genes: NoduleIIp_MtrunA17Chr5g0444701 or NoduleIIp_MtrunA17Chr4g0052321

24. dihydroorotase (NoduleIIp_DIHYDROOROT-RXN_H)
   NoduleIIp_PROTON + NoduleIIp_CARBAMYUL-L-ASPARTATE -> NoduleIIp_WATER + NoduleIIp_DI-H-OROTATE  (H)
   Genes: NoduleIIp_MtrunA17Chr4R0234420 or NoduleIIp_MtrunA17Chr4g0040211

25. dihydroorotate dehydrogenase (NoduleIIp_RXN0-6491_H)
   NoduleIIp_DI-H-OROTATE + NoduleIIp_Ubiquinones -> NoduleIIp_OROTATE + NoduleIIp_Ubiquinols  (H)

26. orotate phosphoribosyltransferase (NoduleIZ_OROPRIBTRANS-RXN_C)
   NoduleIZ_OROTATE + NoduleIZ_PRPP -> NoduleIZ_PPI + NoduleIZ_OROTIDINE-5-PHOSPHATE  (C)
   Genes: NoduleIZ_MtrunA17Chr3g0083561

27. orotidine-5′-phosphate decarboxylase (NoduleIZ_OROTPDECARB-RXN_C)
   NoduleIZ_PROTON + NoduleIZ_OROTIDINE-5-PHOSPHATE -> NoduleIZ_CARBON-DIOXIDE + NoduleIZ_UMP  (C)
   Genes: NoduleIZ_MtrunA17Chr1g0156541 or NoduleIZ_MtrunA17Chr8g0352721 or NoduleIZ_MtrunA17Chr3g0083561

28. aspartate carbamoyltransferase (NoduleIZ_ASPCARBTRANS-RXN_H)
   NoduleIZ_L-ASPARTATE + NoduleIZ_CARBAMOYL-P -> NoduleIZ_PROTON + NoduleIZ_Pi + NoduleIZ_CARBAMYUL-L-ASPARTATE  (H)
   Genes: NoduleIZ_MtrunA17Chr5g0444701 or NoduleIZ_MtrunA17Chr4g0052321

29. dihydroorotase (NoduleIZ_DIHYDROOROT-RXN_H)
   NoduleIZ_PROTON + NoduleIZ_CARBAMYUL-L-ASPARTATE -> NoduleIZ_WATER + NoduleIZ_DI-H-OROTATE  (H)
   Genes: NoduleIZ_MtrunA17Chr4R0234420 or NoduleIZ_MtrunA17Chr4g0040211

30. dihydroorotate dehydrogenase (NoduleIZ_RXN0-6491_H)
   NoduleIZ_DI-H-OROTATE + NoduleIZ_Ubiquinones -> NoduleIZ_OROTATE + NoduleIZ_Ubiquinols  (H)

31. orotate phosphoribosyltransferase (NoduleIII_OROPRIBTRANS-RXN_C)
   NoduleIII_OROTATE + NoduleIII_PRPP -> NoduleIII_PPI + NoduleIII_OROTIDINE-5-PHOSPHATE  (C)
   Genes: NoduleIII_MtrunA17Chr3g0083561

32. orotidine-5′-phosphate decarboxylase (NoduleIII_OROTPDECARB-RXN_C)
   NoduleIII_PROTON + NoduleIII_OROTIDINE-5-PHOSPHATE -> NoduleIII_CARBON-DIOXIDE + NoduleIII_UMP  (C)
   Genes: NoduleIII_MtrunA17Chr1g0156541 or NoduleIII_MtrunA17Chr8g0352721 or NoduleIII_MtrunA17Chr3g0083561

33. aspartate carbamoyltransferase (NoduleIII_ASPCARBTRANS-RXN_H)
   NoduleIII_L-ASPARTATE + NoduleIII_CARBAMOYL-P -> NoduleIII_PROTON + NoduleIII_Pi + NoduleIII_CARBAMYUL-L-ASPARTATE  (H)
   Genes: NoduleIII_MtrunA17Chr5g0444701 or NoduleIII_MtrunA17Chr4g0052321

34. dihydroorotase (NoduleIII_DIHYDROOROT-RXN_H)
   NoduleIII_PROTON + NoduleIII_CARBAMYUL-L-ASPARTATE -> NoduleIII_WATER + NoduleIII_DI-H-OROTATE  (H)
   Genes: NoduleIII_MtrunA17Chr4R0234420 or NoduleIII_MtrunA17Chr4g0040211

35. dihydroorotate dehydrogenase (NoduleIII_RXN0-6491_H)
   NoduleIII_DI-H-OROTATE + NoduleIII_Ubiquinones -> NoduleIII_OROTATE + NoduleIII_Ubiquinols  (H)